Cardiolipin Biosynthesis CL(10:0/17:0/18:2(9Z,11Z)/i-22:0) (SMP0178431)

Organism: Homo sapiens
Category: Metabolite Pathway / Metabolic

Reactions among these elements:
1. Dihydroxyacetone phosphate + NADH => Glycerol 3-phosphate + NAD; catalysed by Glycerol-3-phosphate dehydrogenase [NAD(+)], cytoplasmic (GPD1)
2. Decanoyl-CoA + Glycerol 3-phosphate => Coenzyme A + LysoPA(10:0/0:0); catalysed by Glycerol-3-phosphate acyltransferase (GPAM), glycerol-3-phosphate acyltransferase
3. LysoPA(10:0/0:0) + Heptadecanoyl-CoA => Coenzyme A + PA(10:0/17:0); catalysed by 1-Acyl-sn-glycerol-3-phosphate acyltransferase epsilon

Proteins:
Glycerol-3-phosphate dehydrogenase [NAD(+)], cytoplasmic (GPD1, P21695); 1-Acyl-sn-glycerol-3-phosphate acyltransferase epsilon (AGPAT5, Q9NUQ2); Phosphatidate cytidylyltransferase 2 (CDS2, O95674); CDP-diacylglycerol--glycerol-3-phosphate 3-phosphatidyltransferase, mitochondrial (PGS1, Q32NB8); Phosphatidylglycerophosphatase and protein-tyrosine phosphatase 1 (PTPMT1, Q8WUK0); Cardiolipin synthase (CRLS1, Q9UJA2); Glycerol-3-phosphate acyltransferase

Genes in the diagram:
GPAM

Metabolites:
CDP-DG(18:2(9Z,11Z)/i-22:0); Coenzyme A; Cytidine monophosphate; Cytidine triphosphate; Decanoyl-CoA; Dihydroxyacetone phosphate; Glycerol 3-phosphate; Heptadecanoyl-CoA; Hydrogen Ion; LysoPA(10:0/0:0); NAD; NADH; PA(10:0/17:0); PG(16:0/16:0); Phosphate; Pyrophosphate; Water

Description:
Cardiolipin (CL) is an important component of the inner mitochondrial membrane where it constitutes about 20% of the total lipid composition. It is essential for the optimal function of numerous enzymes that are involved in mitochondrial energy metabolism (Wikipedia). Cardiolipin biosynthesis occurs mainly in the mitochondria, but there also exists an alternative synthesis route for CDP-diacylglycerol that takes place in the endoplasmic reticulum. This second route may supplement this pathway. All membrane-localized enzymes are coloured dark green in the image. First, dihydroxyacetone phosphate (or glycerone phosphate) from glycolysis is used by the cytosolic enzyme glycerol-3-phosphate dehydrogenase [NAD(+)] to synthesize sn-glycerol 3-phosphate. Second, the mitochondrial outer membrane enzyme glycerol-3-phosphate acyltransferase esterifies an acyl-group to the sn-1 position of sn-glycerol 3-phosphate to form 1-acyl-sn-glycerol 3-phosphate (lysophosphatidic acid or LPA). Third, the enzyme 1-acyl-sn-glycerol-3-phosphate acyltransferase converts LPA into phosphatidic acid (PA or 1,2-diacyl-sn-glycerol 3-phosphate) by esterifying an acyl-group to the sn-2 position of the glycerol backbone. PA is then transferred to the inner mitochondrial membrane to continue cardiolipin synthesis. Fourth, magnesium-dependent phosphatidate cytidylyltransferase catalyzes the conversion of PA into CDP-diacylglycerol. Fifth, CDP-diacylglycerol--glycerol-3-phosphate 3-phosphatidyltransferase synthesizes phosphatidylglycerophosphate (PGP). Sixth, phosphatidylglycerophosphatase and protein-tyrosine phosphatase dephosphorylates PGP to form phosphatidylglycerol (PG). Last, cardiolipin synthase catalyzes the synthesis of cardiolipin by transferring a phosphatidyl group from a second CDP-diacylglycerol to PG. It requires a divalent metal cation cofactor.

References:
PMID 16678169, PMID 21173190, PMID 22409430, PMID 16460752, PMID 24549054, PMID 7772607, PMID 14702039, PMID 17974005